2702.497 (emmamglass/bacterialvaginosis_interactions), a genome-scale metabolic model of Gardnerella vaginalis: subsystems with one or two reactions
The model file names no subsystems; reactions are grouped by the subsystem or pathway that their identifiers have in BiGG, VMH, KEGG or MetaCyc, so a group may be only a fragment of its pathway.
Identifiers like gvg:HMPREF0421_21031 are KEGG genes, often of other species, which seem to stand in for this genome's matching genes.

superpathway of seleno-compound metabolism
1. O3-Acetyl-L-serine acetate-lyase (adding hydrogen sulfide) (rxn35480_c), EC 2.5.1.47
   O-Acetyl-L-serine + Selenide <-> Selenocysteine + Acetate  (cytosol)
   Genes: gvg:HMPREF0421_21031 or pfla:Pflav_073950
2. RXN-12721 (rxn23130_c), EC 1.8.4.9
   AMP + 2 H+ + Oxidized glutathione + Selenite <-> 2 GSH + Adenylylselenate  (cytosol)

Glyoxylate and dicarboxylate metabolism
1. Formyltetrahydrofolate Hydrolase (rxn32194_c), EC 3.5.1.10
   H2O + 10-Formyltetrahydrofolate <-> Formate + H+ + Tetrahydrofolate  (cytosol)
   Genes: sali:L593_08190
2. Phosphoglycolate Phosphatase, Glyoxysomal (rxn35247_c), EC 3.1.3.18
   2-Phosphoglycolate + H2O -> Glycolate + Phosphate  (cytosol)
   Genes: cgy:CGLY_10085

Sulfur metabolism
1. alkanesulfonate, reduced-FMN:oxygen oxidoreductase (rxn07204_c), EC 1.14.14.5
   Alkanesulfonate + O2 + FMNH2 <-> FMN + RCHO + H2O + Sulfite  (cytosol)
   Genes: pam:PANA_1376

Biosynthesis of ansamycins
1. 1-deoxy-1-imino-D-erythrose 4-phosphate synthase (rxn38499_c), EC 2.2.1.1
   Aminofructose 6-phosphate + ribose-5-phosphate <-> Iminoerythrose 4-phosphate + Sedoheptulose7-phosphate  (cytosol)
   Genes: apv:Apar_0129

S-methyl-5'-thioadenosine degradation III
1. S-Methyl-5'-Thioadenosine Amidohydrolase (rxn16503_c), EC 3.5.4.31
   5-Methylthioadenosine + H2O + H+ <-> 5'-Deoxy-5'-methylthioinosine + NH3  (cytosol)
   Genes: mew:MSWAN_0085

lactose degradation II
1. 3-Ketolactose Hydrolase (rxn38162_c), EC 3.2.1.23
   3-Ketolactose + H2O <-> beta-D-Glucose + 3-Keto-beta-D-galactose  (cytosol)
   Genes: bbp:BBPR_0482

Styrene degradation
1. Acrylamidase (rxn38278_c), EC 3.5.1.4
   Acrylamide + H2O -> Acrylate + NH3  (cytosol)
   Genes: lagg:B0E33_10030

Tryptophan metabolism
1. Indole Acetamide Hydrolase (rxn38702_c), EC 3.5.1.4
   Indole-3-acetamide + H2O -> Indoleacetate + NH3  (cytosol)
   Genes: lagg:B0E33_10030

D-Alanine metabolism
1. ALAR (rxn38030_c), EC 5.1.1.1
   L-Alanine <-> D-Alanine  (cytosol)
   Genes: gva:HMPREF0424_1052 or rrs:RoseRS_2559
2. ALAALAr (rxn38070_c), EC 6.3.2.4
   2 D-Alanine + ATP -> ADP + Phosphate + H+ + Ala-Ala  (cytosol)
   Genes: gva:HMPREF0424_1233 or gvh:HMPREF9231_1243

Glutathione metabolism
1. Cytosol Aminopeptidase (rxn31689_c), EC 3.4.11.1, 3.4.11.2, 3.4.11.23
   R-S-Cysteinylglycine + H2O <-> Glycine + R-S-Alanine  (cytosol)
   Genes: gvh:HMPREF9231_0348
2. L-cysteinylglycine dipeptidase (rxn32991_c), EC 3.4.11.1, 3.4.11.2, 3.4.11.23
   Cys-Gly + H2O <-> Glycine + L-Cysteine  (cytosol)
   Genes: gvh:HMPREF9231_0348

Drug metabolism - cytochrome P450
1. 4-Glutathionyl Cyclophosphamide Hydrolase (rxn11808_c), EC 2.5.1.18
   Aldophosphamide + GSH <-> 4-Glutathionyl cyclophosphamide + H2O  (cytosol)
   Genes: abs:AZOBR_p1130155

cyanate degradation
1. Carbonic acid hydro-lyase (rxn37640_c), EC 4.2.1.1
   H2CO3 + H+ <-> H2O + CO2  (cytosol)
   Genes: gva:HMPREF0424_0017

ribose phosphorylation
1. D-Ribose Pyranase (rxn11775_c), EC 5.-.-.-, 5.4.99.-, 5.4.99.62
   Ribose <-> beta-D-Ribofuranose  (cytosol)
   Genes: gva:HMPREF0424_1335

Limonene and pinene degradation
1. 4-isopropenyl-7-methyloxepan-2-one lactonohydrolase (rxn14136_c), EC 3.1.1.83
   (4S,7R)-4-Isopropenyl-7-methyl-2-oxo-oxepanone + H2O -> (3S)-6-Hydroxy-3-isopropenyl-heptanoate + H+  (cytosol)
   Genes: lmoi:VV02_08280

Caprolactam degradation
1. epsilon-Caprolactone lactonohydrolase (rxn02663_c), EC 3.1.1.-, 3.1.1.17
   2-Oxepanone + H2O -> 6-Hydroxyhexanoate + H+  (cytosol)
   Genes: lmoi:VV02_08280

Butirosin and neomycin biosynthesis
1. FMN reductase (rxn13939_c), EC 1.5.1.-, 1.5.1.29, 1.5.1.38
   NADPH + FMN + H+ <-> NADP + FMNH2  (cytosol)
   Genes: gvg:HMPREF0421_20229

molybdenum cofactor biosynthesis
1. ATP:molybdopterin adenylyltransferase (rxn16574_c), EC 2.7.7.75
   Molybdopterin + ATP <-> 5'-O-{[({[(5aR,8R,9aR)-2-amino-4-oxo-6-sulfanyl-7-sulfido-3,5,5a,8,9a,10-hexahydro-4H-pyrano[3,2-g]pteridin-8-yl]methoxy}phosphinato)oxy]phosphinato}adenosine + PPi  (cytosol)
   Genes: bbay:A4V04_07180
2. Adenylyl-Molybdopterin:Molybdate Molybdate Transferase (Amp-Forming) (rxn16583_c), EC 2.10.1.1
   Molybdate + H+ + 5'-O-{[({[(5aR,8R,9aR)-2-amino-4-oxo-6-sulfanyl-7-sulfido-3,5,5a,8,9a,10-hexahydro-4H-pyrano[3,2-g]pteridin-8-yl]methoxy}phosphinato)oxy]phosphinato}adenosine <-> Mo-molybdopterin + H2O + AMP  (cytosol)
   Genes: iva:Isova_2221 or aai:AARI_04680

Ascorbate and aldarate metabolism
1. rxn07486 (rxn07486_c), EC 2.7.1.69
   L-Ascorbate + Protein N-pros-phosphohistidine <-> L-Ascorbate 6-phosphate + Protein histidine  (cytosol)
   Genes: gva:HMPREF0424_0633 or gva:HMPREF0424_1267

Cyanoamino acid metabolism
1. (R)-Prunasin beta-D-glucohydrolase (rxn15343_c), EC 3.2.1.118
   H2O + (R)-Prunasin <-> Mandelonitrile + ALPHA-D-GLUCOSE  (cytosol)
   Genes: noa:BKM31_32915 or now:GBF35_11770
2. amygdalin beta-glucosidase (rxn15387_c), EC 3.2.1.117
   (R)-Prunasin + ALPHA-D-GLUCOSE <-> (R)-Amygdalin + H2O  (cytosol)
   Genes: noa:BKM31_32915 or now:GBF35_11770

Phenylpropanoid biosynthesis
1. Beta-D-Glucosyl-2-Coumarinate Glucohydrolase (rxn33569_c), EC 3.2.1.21
   beta-D-Glucosyl-2-coumarinate + H2O <-> 2-Coumarinate + beta-D-Glucose  (cytosol)
   Genes: noa:BKM31_32915 or now:GBF35_11770

Aminoacyl-tRNA biosynthesis
1. Glu-Trna(Gln):L-Glutamine Amido-Ligase(Adp-Forming) (rxn10534_c), EC 6.3.5.7
   Glu-tRNA(Gln) + H2O + ATP + L-Glutamine <-> Gln-tRNA(Gln) + ADP + Phosphate + L-Glutamate + H+  (cytosol)
   Genes: gva:HMPREF0424_0105 or gvg:HMPREF0421_20065 or ert:EUR_22340 or gvg:HMPREF0421_20063
2. Asp-tRNA(Asn):L-glutamine amido-ligase (ADP-forming) (rxn11595_c), EC 6.3.5.6
   Asn-tRNA(Asn) + ADP + Phosphate + L-Glutamate + 2 H+ <-> Asp-tRNA(Asn) + H2O + ATP + L-Glutamine  (cytosol)
   Genes: gva:HMPREF0424_0105 or gvg:HMPREF0421_20065 or ert:EUR_22340 or gvg:HMPREF0421_20063

Biotin metabolism
1. Biotin:CoA ligase (AMP-forming) (rxn00792_c), EC 6.2.1.11, 6.3.4.10, 6.3.4.11
   BIOT + ATP -> Biotinyl-5-AMP + PPi  (cytosol)
   Genes: gva:HMPREF0424_1201
2. Biotinyl-5'-AMP:apo-[carboxylase] ligase (AMP-forming) (rxn06864_c), EC 6.3.4.10, 6.3.4.11, 6.3.4.15
   Apo-[carboxylase] + Biotinyl-5-AMP <-> Holo-[carboxylase] + AMP + 2 H+  (cytosol)
   Genes: gva:HMPREF0424_1201

enterobacterial common antigen biosynthesis
1. Udp-N-Acetyl-D-Glucosamine:Undecaprenyl-Phosphate N-Acetyl-D-Glucosamine Phosphotransferase (rxn08040_c), EC 2.7.8.33
   Undecaprenylphosphate + UDP-N-acetylglucosamine <-> Undecaprenyl diphospho N-acetyl-glucosamine + UMP  (cytosol)
   Genes: gva:HMPREF0424_1083

Steroid hormone biosynthesis
1. Estrone 3-sulfate sulfohydrolase (rxn02798_c), EC 3.1.6.1, 3.1.6.2
   Estrone 3-sulfate + H2O -> Estrone + Sulfate + H+  (cytosol)
   Genes: vir:X953_15095

N-Glycan biosynthesis
1. GDPmannose:dolichyl-phosphate O-beta-D-mannosyltransferase (rxn05918_c), EC 2.4.1.83
   GDP-mannose + Dolichyl phosphate + H+ <-> Dolichyl phosphate D-mannose + GDP  (cytosol)
   Genes: nph:NP_4658A or nsr:NS506_07821

Vitamin B6 metabolism
1. PYRIDOXINE-4-DEHYDROGENASE-RXN (rxn38275_c), EC 1.1.1.65
   Pyridoxol + NADP <-> Pyridoxal + NADPH + H+  (cytosol)
   Genes: gva:HMPREF0424_0214
2. pyridoxal-5'-phosphate phosphohydrolase (rxn00123_c), EC 3.1.3.74
   Pyridoxal phosphate + H2O -> Pyridoxal + Phosphate  (cytosol)

Chlorocyclohexane and chlorobenzene degradation
1. Chloroacetic acid halidohydrolase (rxn03599_c), EC 3.8.1.2, 3.8.1.3
   Chloroacetic acid + H2O <-> H+ + Cl- + Glycolate  (cytosol)
   Genes: gva:HMPREF0424_0848

Methane metabolism
1. Fructose-Bisphosphate Aldolase, Putative (rxn31335_c), EC 4.1.2.13
   Glycerone-phosphate + Glyceraldehyde3-phosphate <-> D-fructose-1,6-bisphosphate  (cytosol)
   Genes: gva:HMPREF0424_0114
2. carbon-monoxide,water:ferredoxin oxidoreductase (rxn33380_c), EC 1.2.7.4
   CO2 + 3 H+ + Reducedferredoxin <-> CO + H2O + Oxidizedferredoxin  (cytosol)
   Genes: cthm:CFE_0172

Fatty acid elongation
1. Acetyl-Coa C-Acyltransferase, Putative / 3-Ketoacyl-Coa Thiolase, Putative (rxn19980_c), EC 2.3.1.16, 2.3.1.9
   Butyryl-CoA + Acetyl-CoA <-> 3-Oxohexanoyl-CoA + CoA  (cytosol)
   Genes: gva:HMPREF0424_0362

Chloroalkane and chloroalkene degradation
1. Reduced Ferredoxin:Acetylene Oxidoreductase (Atp-Hydrolysing) (rxn06926_c), EC 1.18.6.1
   Ethyne + H2O + ATP + H+ + Reducedferredoxin <-> Ethylene + ADP + Phosphate + Oxidizedferredoxin  (cytosol)
   Genes: mdv:C5Q96_04625
2. cis-3-Chloro-2-propene-1-ol:NAD+ oxidoreductase (rxn14089_c), EC 1.1.1.1
   cis-3-Chloro-2-propene-1-ol + NAD <-> cis-3-Chloroallyl aldehyde + NADH + H+  (cytosol)
   Genes: gva:HMPREF0424_0254

glycerol degradation V
1. Phosphoenolpyruvate:glycerone phosphotransferase (rxn00745_c), EC 2.7.1.121
   Glycerone + Phosphoenolpyruvate -> Pyruvate + Glycerone-phosphate  (cytosol)
   Genes: cug:C1N91_08300

Inositol phosphate metabolism
1. 1D-myo-Inositol 1-phosphate phosphohydrolase (rxn30897_c), EC 3.1.3.25
   Inositol 1-phosphate + H2O -> L-Inositol + Phosphate  (cytosol)
   Genes: gva:HMPREF0424_0896
2. 1D-myo-Inositol 4-phosphate phosphohydrolase (rxn28169_c), EC 3.1.3.25
   Inositol 4-phosphate + H2O -> Phosphate + L-Inositol  (cytosol)
   Genes: gva:HMPREF0424_0896

Pentose and glucuronate interconversions
1. GALU (rxn38117_c), EC 2.7.7.9
   UTP + Glucose-1-phosphate <-> PPi + UDP-glucose  (cytosol)
   Genes: gva:HMPREF0424_0790

Naphthalene degradation
1. Alcohol:Nad+ Oxidoreductase (rxn31891_c), EC 1.1.1.1
   (2-Naphthyl)methanol + NAD <-> 2-Naphthaldehyde + NADH + H+  (cytosol)
   Genes: gva:HMPREF0424_0254
2. 1-Hydroxymethylnaphthalene:Nad+ Oxidoreductase (rxn04726_c), EC 1.1.1.1
   1-Naphthalenemethanol + NAD <-> 1-Naphthaldehyde + NADH + H+  (cytosol)
   Genes: gva:HMPREF0424_0254

Butanoate metabolism
1. butanal dehydrogenase (rxn34627_c), EC 1.2.1.10, 1.2.1.57, 1.2.1.87
   Butanal + NAD + CoA <-> NADH + H+ + Butyryl-CoA  (cytosol)
   Genes: gva:HMPREF0424_0254

Ubiquinone and other terpenoid-quinone biosynthesis
1. rxn04673 (rxn04673_c), EC 2.5.1.-
   1-4-Dihydroxy-2-naphthoate + Phytyl diphosphate -> Demethylphylloquinone + CO2 + PPi + 2 H+  (cytosol)
   Genes: gva:HMPREF0424_0615

NAD/NADH phosphorylation and dephosphorylation
1. ATP:NADH 2'-phosphotransferase (rxn00078_c), EC 2.7.1.86
   ATP + NADH <-> NADPH + ADP + H+  (cytosol)

pyoverdine I biosynthesis
1. rxn42091_c
   L-Lysine + L-Tyrosine + 2 L-Threonine + L-2,4-Diaminobutyrate + 2 N5-formyl-N5-hydroxy-L-ornithine + 11 ATP + L-Glutamate + L-Arginine + 2 L-Serine <-> ferribactin + H2O + 11 PPi + 11 AMP + 22 H+  (cytosol)
2. RXN-11126 (rxn21417_c)
   2 N5-formyl-N5-hydroxy-L-ornithine + L-Glutamate + L-Lysine + L-Arginine + 2 L-Serine + L-Tyrosine + 2 L-Threonine + L-2,4-Diaminobutyrate <-> ferribactin + 12 H2O  (cytosol)

fructoselysine and psicoselysine degradation
1. rxn11510 (rxn11510_c), EC 2.7.1.-, 2.7.1.218
   fructoselysine + ATP <-> Fructoselysine 6-phosphate + ADP + H+  (cytosol)

ADP-L-glycero-beta-D-manno-heptose biosynthesis
1. D-Beta-D-Heptose 7-Phosphotransferase (rxn26080_c), EC 2.7.1.167
   D-glycero-D-manno-heptose 7-phosphate + ATP <-> D-Glycero-D-manno-heptose1-7-bisphosphate + ADP + H+  (cytosol)

Carotenoid biosynthesis
1. 4,4'-Diapophytoene:Fad Oxidoreductase (rxn39847_c), EC 1.3.8.o
   4,4'-Diaponeurosporene + 3 FADH2 -> Dehydrosqualene + 3 FAD  (cytosol)
2. 4,4'-Diapophytoene:Fad Oxidoreductase (rxn07468_c), EC 1.3.8.2
   Dehydrosqualene -> 4,4'-Diaponeurosporene + 6 H+  (cytosol)

anhydromuropeptides recycling II
1. rxn44831_c, EC 2.7.1.221
   N-Acetylmuramate + ATP <-> 2-acetamido-3-O-[(1R)-1-carboxylatoethyl]-2-deoxy-1-O-phosphonato-alpha-D-glucopyranose + ADP + H+  (cytosol)
2. rxn45052_c, EC 2.7.7.99
   UDP + 2-acetamido-3-O-[(1R)-1-carboxylatoethyl]-2-deoxy-1-O-phosphonato-alpha-D-glucopyranose <-> Phosphate + UDP-MurNAc  (cytosol)

trehalose biosynthesis VII
1. rxn44034_c
   UDP-glucose + D-Glucose <-> UDP + TRHL  (cytosol)

Flavonoid biosynthesis
1. Malonyl-CoA:4-Coumaroyl-CoA malonyltransferase(cyclizing) (rxn01179_c), EC 2.3.1.74
   4-Coumaroyl-CoA + 2 H+ + 3 Malonyl-CoA -> Isosalipurpol + 4 CoA + 3 CO2  (cytosol)

hypotaurine degradation
1. rxn42436_c, EC 2.6.1.77
   Hypotaurine + Pyruvate <-> 2-sulfinoacetaldehyde + L-Alanine  (cytosol)
2. rxn44232_c
   2-sulfinoacetaldehyde + H2O <-> Acetaldehyde + Sulfite  (cytosol)

poly(ribitol phosphate) wall teichoic acid biosynthesis I (B. subtilis)
1. Udp-N-Acetyl-D-Mannosamine:N-Acetyl-Beta-D-Glucosaminyldiphosphoundecaprenol Beta-1,4-N-Acetylmannosaminyltransferase (rxn03852_c), EC 2.4.1.187
   UDP-N-acetyl-D-mannosamine + Undecaprenyl diphospho N-acetyl-glucosamine <-> N-Acetyl-beta-D-mannosaminyl-1,4-N-acetyl-D- glucosaminyldiphosphoundecaprenol + UDP  (cytosol)

Toluene degradation
1. 4-Hydroxybenzaldehyde:NADP+ oxidoreductase (rxn00958_c), EC 1.2.1.7
   p-Hydroxybenzaldehyde + H2O + NADP <-> NADPH + 2 H+ + 4-Hydroxybenzoate  (cytosol)

indole-3-acetate degradation
1. Anthranilate Hydroxylase (rxn17066_c), EC 1.14.12.1
   NADH-P-OR-NOP + O2 + 3 H+ + Anthranilate <-> Catechol + NAD(P)+ + CO2 + NH3  (cytosol)

Stilbenoid, diarylheptanoid and gingerol biosynthesis
1. Malonyl-CoA:4-coumaroyl-CoA malonyltransferase (cyclizing) (rxn01180_c), EC 2.3.1.95
   3 H+ + 3 Malonyl-CoA + 4-Coumaroyl-CoA -> Resveratrol + 4 CoA + 4 CO2  (cytosol)

resveratrol degradation
1. RXN-11899 (rxn22221_c), EC 1.13.11.-
   O2 + Resveratrol -> Protocatechualdehyde + p-Hydroxybenzaldehyde  (cytosol)

canavanine degradation
1. RXN-34 (rxn23849_c), EC 3.5.3.1
   Canavanine + H2O <-> H+ + Urea + Canaline  (cytosol)
2. RXN-35 (rxn23855_c), EC 1.6.6.-
   Canaline + NADPH + 2 H+ -> NADP + NH3 + L-Homoserine  (cytosol)

formaldehyde assimilation I (serine pathway)
1. RXN-2802 (rxn23808_c)
   2 H2O + Acetyl-CoA -> CoA + Glyoxalate + 5 H+  (cytosol)

Benzoate degradation
1. 3,4-Dihydroxybenzoate Carboxy-Lyase (Catechol-Forming) (rxn00593_c), EC 4.1.1.63
   Protocatechuate + H+ -> CO2 + Catechol  (cytosol)

L-methionine biosynthesis IV (archaea)
1. rxn41427_c, EC 2.8.1.m
   3 H+ + H2S + L-Aspartate4-semialdehyde + 2 Reduced-ferredoxins <-> H2O + Homocysteine + 2 Oxidized-ferredoxins  (cytosol)

GDP-D-glycero-alpha-D-manno-heptose biosynthesis
1. D-Sedoheptulose 7-Phosphate Isomerase (rxn26079_c), EC 5.3.1.28
   Sedoheptulose7-phosphate <-> D-glycero-D-manno-heptose 7-phosphate  (cytosol)

archaetidylserine and archaetidylethanolamine biosynthesis
1. rxn46348_c, EC 1.3.1.101
   (2S)-2,3-bis{[(3R,7R,11R)-3,7,11,15-tetramethylhexadecyl]oxy}propyl phosphate + 8 NAD(P)+ <-> 2,3-Bis-O-(geranylgeranyl)glycerol 1-phosphate + 8 H+ + 8 NADH-P-OR-NOP  (cytosol)
2. rxn45744_c
   16 Oxidized-ferredoxins + (2S)-2,3-bis{[(3R,7R,11R)-3,7,11,15-tetramethylhexadecyl]oxy}propyl phosphate <-> 16 H+ + 2,3-Bis-O-(geranylgeranyl)glycerol 1-phosphate + 16 Reduced-ferredoxins  (cytosol)

1,3-propanediol biosynthesis (engineered)
1. D-glucose transport in via proton symport (rxn05573_c)
   D-Glucose [extracellular] + H+ [extracellular] <-> D-Glucose [cytosol] + H+ [cytosol]

hydrogen production I
1. bifurcating [FeFe] hydrogenase (rxn22535_c), EC 1.12.1.4
   NAD + 2 H2 + 2 Oxidized-ferredoxins <-> NADH + 3 H+ + 2 Reduced-ferredoxins  (cytosol)

iron reduction and absorption
1. RXN-9458.ce (rxn25583_c)
   2 Fe2+ [extracellular] <-> 2 Fe2+ [cytosol]